Cardiolipin Biosynthesis CL(a-13:0/14:0/16:0/18:2(9Z,11Z)) (SMP0675085)

Organism: Rattus norvegicus
Category: Metabolite Pathway / Metabolic
Propagated by homology from SMP0230565

Description
Cardiolipin (CL) is an important component of the inner mitochondrial membrane where it constitutes about 20% of the total lipid composition. It is essential for the optimal function of numerous enzymes that are involved in mitochondrial energy metabolism (Wikipedia). Cardiolipin biosynthesis occurs mainly in the mitochondria, but there also exists an alternative synthesis route for CDP-diacylglycerol that takes place in the endoplasmic reticulum. This second route may supplement this pathway. All membrane-localized enzymes are coloured dark green in the image. First, dihydroxyacetone phosphate (or glycerone phosphate) from glycolysis is used by the cytosolic enzyme glycerol-3-phosphate dehydrogenase [NAD(+)] to synthesize sn-glycerol 3-phosphate. Second, the mitochondrial outer membrane enzyme glycerol-3-phosphate acyltransferase esterifies an acyl-group to the sn-1 position of sn-glycerol 3-phosphate to form 1-acyl-sn-glycerol 3-phosphate (lysophosphatidic acid or LPA). Third, the enzyme 1-acyl-sn-glycerol-3-phosphate acyltransferase converts LPA into phosphatidic acid (PA or 1,2-diacyl-sn-glycerol 3-phosphate) by esterifying an acyl-group to the sn-2 position of the glycerol backbone. PA is then transferred to the inner mitochondrial membrane to continue cardiolipin synthesis. Fourth, magnesium-dependent phosphatidate cytidylyltransferase catalyzes the conversion of PA into CDP-diacylglycerol. Fifth, CDP-diacylglycerol--glycerol-3-phosphate 3-phosphatidyltransferase synthesizes phosphatidylglycerophosphate (PGP). Sixth, phosphatidylglycerophosphatase and protein-tyrosine phosphatase dephosphorylates PGP to form phosphatidylglycerol (PG). Last, cardiolipin synthase catalyzes the synthesis of cardiolipin by transferring a phosphatidyl group from a second CDP-diacylglycerol to PG. It requires a divalent metal cation cofactor.

References
PMID 15057822, PMID 22673903, PMID 15489334, PMID 15632090